Fructose and mannose metabolism in Bacteroides vulgatus (strain ATCC 8482 / DSM 1447 / NCTC 11154)
Subsystem of Path2Models BMID000000140636, a genome-scale metabolic model of Bacteroides vulgatus (strain ATCC 8482 / DSM 1447 / NCTC 11154). It holds 23 reactions and 50 genes.
The model assigns no subsystems; reactions are grouped by the KEGG pathway of their KEGG reaction, so a group may be only a fragment of its pathway. Arrows are two-way because the pipeline did not curate directions.

1. D-fructose-1,6-bisphosphate D-glyceraldehyde-3-phosphate-lyase (glycerone-phosphate-forming) (MNXR2184_i), EC 4.1.2.13
   D-fructofuranose 1,6-bisphosphate(4-) <-> D-glyceraldehyde 3-phosphate + glycerone phosphate  (intracellular)
   Genes: BVU_RS08495 [BVU_1671] or BVU_RS09595 [BVU_1894] or BVU_RS17660 [BVU_3516] or MetaCyc_GH96_2655_MONOMER or MetaCyc_GH96_1668_MONOMER or MetaCyc_GH96_1891_MONOMER or MetaCyc_GH96_3507_MONOMER

2. D-glyceraldehyde-3-phosphate aldose-ketose-isomerase (MNXR5115_i), EC 5.3.1.1
   glycerone phosphate <-> D-glyceraldehyde 3-phosphate  (intracellular)
   Genes: tpiA [BVU_0466] or MetaCyc_GH96_465_MONOMER

3. D-Fructose 1-phosphate D-glyceraldehyde-3-phosphate-lyase (MNXR2185_i), EC 4.1.2.13
   D-glyceraldehyde + glycerone phosphate <-> D-fructofuranose 1-phosphate(2-)  (intracellular)
   Genes: BVU_RS08495 [BVU_1671] or BVU_RS09595 [BVU_1894] or BVU_RS17660 [BVU_3516] or MetaCyc_GH96_2655_MONOMER or MetaCyc_GH96_1668_MONOMER or MetaCyc_GH96_1891_MONOMER or MetaCyc_GH96_3507_MONOMER

4. L-Rhamnulose-1-phosphate lactaldehyde-lyase (MNXR4634_i), EC 4.1.2.19
   (S)-lactaldehyde + glycerone phosphate <-> L-rhamnulose 1-phosphate(2-)  (intracellular)
   Genes: rhaD [BVU_0598] or MetaCyc_GH96_596_MONOMER

5. ATP:L-rhamnulose 1-phosphotransferase (MNXR4631_i), EC 2.7.1.5
   H(+) + L-rhamnulose 1-phosphate(2-) + ADP <-> L-rhamnulose + ATP  (intracellular)
   Genes: rhaB [BVU_0595] or MetaCyc_GH96_593_MONOMER

6. L-Rhamnose ketol-isomerase (MNXR4630_i), EC 5.3.1.14
   L-rhamnulose <-> L-rhamnopyranose  (intracellular)
   Genes: BVU_RS03025 [BVU_0596] or MetaCyc_GH96_594_MONOMER

7. R02438 (MNXR15054_i)
   L-rhamnofuranose <-> L-rhamnopyranose  (intracellular)

8. L-Fuculose-1-phosphate lactaldehyde-lyase (MNXR2194_i), EC 4.1.2.17
   (S)-lactaldehyde + glycerone phosphate <-> L-fuculose 1-phosphate(2-)  (intracellular)

9. ATP:L-fuculose 1-phosphotransferase (MNXR2193_i), EC 2.7.1.51
   H(+) + L-fuculose 1-phosphate(2-) + ADP <-> L-fuculose + ATP  (intracellular)
   Genes: MetaCyc_GH96_593_MONOMER

10. L-fucose aldose-ketose-isomerase (MNXR2192_i), EC 5.3.1.25, 5.3.1.3
   L-fuculose <-> L-fucose  (intracellular)
   Genes: fucI [BVU_1373] or MetaCyc_GH96_1370_MONOMER

11. ATP:6-deoxy-L-galactose 1-phosphotransferase (MNXR2257_i), EC 2.7.1.52
   H(+) + beta-L-fucose 1-phosphate(2-) + ADP <-> ATP + L-fucose  (intracellular)
   Genes: MetaCyc_GH96_1603_MONOMER

12. ATP:D-fructose-6-phosphate 1-phosphotransferase (MNXR39694_i), EC 2.7.1.11
   H(+) + D-fructofuranose 1,6-bisphosphate(4-) + ADP <-> ATP + beta-D-fructofuranose 6-phosphate(2-)  (intracellular)
   Genes: BVU_RS05270 [BVU_1040] or pfkA [BVU_1935] or pfkA [BVU_1971] or pfkA [BVU_3512] or BVU_RS14625 [BVU_2901] or MetaCyc_GH96_1038_MONOMER or MetaCyc_GH96_1932_MONOMER or MetaCyc_GH96_1968_MONOMER or MetaCyc_GH96_3503_MONOMER

13. D-Fructose-1,6-bisphosphate 1-phosphohydrolase (MNXR39683_i), EC 3.1.3.11
   H2O + D-fructofuranose 1,6-bisphosphate(4-) <-> beta-D-fructofuranose 6-phosphate(2-) + phosphate  (intracellular)
   Genes: BVU_RS14625 [BVU_2901] or BVU_RS05270 [BVU_1040] or pfkA [BVU_1935] or pfkA [BVU_1971] or pfkA [BVU_3512] or MetaCyc_GH96_2893_MONOMER

14. ATP:D-fructose 6-phosphotransferase (MNXR35952_i), EC 2.7.1.1, 2.7.1.4
   H(+) + ADP + beta-D-fructofuranose 6-phosphate(2-) <-> beta-D-fructofuranose + ATP  (intracellular)
   Genes: BVU_RS06430 [BVU_1272] or BVU_RS08465 [BVU_1665]

15. alpha-D-Glucose aldose-ketose-isomerase (MNXR59201_i), EC 5.3.1.5
   alpha-D-glucose <-> beta-D-fructofuranose  (intracellular)
   Genes: xylA [BVU_3953]

16. D-mannose-6-phosphate aldose-ketose-isomerase (MNXR35641_i), EC 5.3.1.8
   beta-D-fructofuranose 6-phosphate(2-) <-> D-mannopyranose 6-phosphate(2-)  (intracellular)
   Genes: BVU_RS08655 [BVU_1703] or MetaCyc_GH96_1700_MONOMER or MetaCyc_GH96_2739_MONOMER

17. D-mannose 6-phosphate 1,6-phosphomutase (MNXR4351_i), EC 5.4.2.8
   alpha-D-mannose 1-phosphate(2-) <-> D-mannopyranose 6-phosphate(2-)  (intracellular)
   Genes: glmM [BVU_0046] or MetaCyc_GH96_46_MONOMER

18. diphosphate:D-fructose-6-phosphate 1-phosphotransferase (MNXR39690_i), EC 2.7.1.90
   H(+) + D-fructofuranose 1,6-bisphosphate(4-) + phosphate <-> diphosphate(3-) + beta-D-fructofuranose 6-phosphate(2-)  (intracellular)
   Genes: BVU_RS11505 [BVU_2286] or BVU_RS05270 [BVU_1040] or pfkA [BVU_1935] or pfkA [BVU_1971] or BVU_RS14625 [BVU_2901] or pfkA [BVU_3512] or MetaCyc_GH96_2281_MONOMER

19. GTP:alpha-D-mannose-1-phosphate guanylyltransferase (MNXR3412_i), EC 2.7.7.13
   H(+) + GTP + alpha-D-mannose 1-phosphate(2-) <-> diphosphate(3-) + GDP-alpha-D-mannose  (intracellular)
   Genes: BVU_RS07265 [BVU_1435] or BVU_RS13330 [BVU_2650] or BVU_RS19785 [BVU_3947] or MetaCyc_GH96_1432_MONOMER or MetaCyc_GH96_2644_MONOMER or MetaCyc_GH96_3937_MONOMER

20. GDP-mannose 4,6-hydro-lyase (GDP-4-dehydro-6-deoxy-D-mannose-forming) (MNXR2783_i), EC 4.2.1.47
   H2O + GDP-4-dehydro-6-deoxy-alpha-D-mannose(2-) <-> GDP-alpha-D-mannose  (intracellular)
   Genes: gmd [BVU_2652] or MetaCyc_GH96_2646_MONOMER or MetaCyc_GH96_3936_MONOMER

21. GDP:D-mannose-1-phosphate guanylyltransferase (MNXR55693_i), EC 2.7.7.22
   H(+) + GDP-alpha-D-mannose + phosphate <-> H(+) + GDP(2-) + alpha-D-mannose 1-phosphate(2-)  (intracellular)
   Genes: BVU_RS07265 [BVU_1435] or BVU_RS13330 [BVU_2650] or BVU_RS19785 [BVU_3947] or MetaCyc_GH96_1432_MONOMER or MetaCyc_GH96_2644_MONOMER or MetaCyc_GH96_3937_MONOMER

22. GDP-L-fucose:NADP+ 4-oxidoreductase (3,5-epimerizing) (MNXR2597_i), EC 1.1.1.271
   H(+) + GDP-4-dehydro-6-deoxy-alpha-D-mannose(2-) + NADPH <-> GDP-beta-L-fucose(2-) + NADP(+)  (intracellular)
   Genes: BVU_RS13335 [BVU_2651] or BVU_RS19775 [BVU_3945] or MetaCyc_GH96_2645_MONOMER or MetaCyc_GH96_3935_MONOMER

23. R03234 (MNXR59462_i), EC 1.1.1.-
   H(+) + NADPH + L-sorbose 1-phosphate <-> D-glucitol 6-phosphate + NADP(+)  (intracellular)
   Genes: BVU_RS15195 [BVU_3015]